AGORA2 Acinetobacter pittii ANC 4050: Benzoate degradation
Organism: Acinetobacter pittii ANC 4050
15 reactions and 25 genes.

reaction | equation | compartment | EC | gene rule | PMID
2-Oxo-2,5-dihydrofuran-5-acetate delta3-delat2-isomerase | Muconolactone <=> 5-Oxo-4,5-dihydrofuran-2-acetate | cytosol | 5.3.3.4 | F931_RS08480 or F931_RS07875 | -
3-oxoadipate enol-lactone hydrolase | 5-Oxo-4,5-dihydrofuran-2-acetate + H2O => 3-Oxoadipate + H+ | cytosol | 3.1.1.24 | F931_RS07850 or F931_RS07665 | -
protocatechuate 3,4-dioxygenase | Protocatechuate + O2 => 3-Carboxy-cis,cis-muconate + 2 H+ | cytosol | 1.13.11.3 | F931_RS07685 or F931_RS07680 | -
2-Carboxy-2,5-dihydro-5-oxofuran-2-acetate lyase (decyclizing) | 2-Carboxy-2,5-dihydro-5-oxofuran-2-acetate <=> 3-Carboxy-cis,cis-muconate + H+ | cytosol | 5.5.1.2 | F931_RS07660 or WP_016140811.1 | -
3-oxoadipyl-CoA thiolase | CoA + 3-Oxoadipyl-CoA => Acetyl-CoA + Succinyl-CoA | cytosol | 2.3.1.174 | - | -
benzoate 1,2-dioxygenase | benzoate + H+ + NADH + O2 => cis-1,2-dihydroxycyclohexa-3,5-diene-1-carboxylate + NAD+ | cytosol | 1.14.12.10 | (F931_RS08970 or F931_RS12150) or (F931_RS07795 or F931_RS12145 or F931_RS08965) | -
1,2-dihydrodihydroxybenzoate dehydrogenase | cis-1,2-dihydroxycyclohexa-3,5-diene-1-carboxylate + NAD+ => Catechol + CO2 + H+ + NADH | cytosol | 1.3.1.25 | F931_RS12160 or F931_RS08905 | -
catechol 1,2-dioxygenase | Catechol + O2 => cis,cis-Muconate + H+ | cytosol | 1.13.11.1 | (WP_016140850.1 or F931_RS07870) or (WP_016140850.1 or F931_RS07870) | -
muconate cycloisomerase | cis,cis-Muconate + H+ <=> mucolactone | cytosol | 5.5.1.1 | F931_RS07880 | -
Benzoate 1,2-dioxygenase, NADP | benzoate + H+ + NADPH + O2 => cis-1,2-dihydroxycyclohexa-3,5-diene-1-carboxylate + NADP+ | cytosol | 1.14.12.10 | (F931_RS12150 or F931_RS08970) or (F931_RS07795 or F931_RS08965 or F931_RS12145) | -
benzoylformate carboxy-lyase | Benzoylformate + H+ <=> Benzaldehyde + CO2 | cytosol | - | F931_RS14265 | -
4-carboxymuconolactone decarboxylase | 2-Carboxy-2,5-dihydro-5-oxofuran-2-acetate + H+ => 5-Oxo-4,5-dihydrofuran-2-acetate + CO2 | cytosol | 4.1.1.44 | (F931_RS07675 or F931_RS05610 or WP_016140814.1 or WP_000064100.1 or F931_RS10860) or WP_016140430.1 | -
catechol:oxygen 1,2-oxidoreductase | 3-Chlorocatechol + O2 <=> 2-Chloro-cis,cis-muconate + 2 H+ | cytosol | - | F931_RS07870 or WP_016140850.1 | -
catechol:oxygen 1,2-oxidoreductase | O2 + 3,4,6-Trichlorocatechol <=> 2 H+ + 2,3,5-Trichloro-cis,cis-muconate | cytosol | - | F931_RS07870 or WP_016140850.1 | -
catechol 1,2-dioxygenase | 4-Chlorocatechol + O2 <=> 3-Chloro-cis,cis-muconate + 2 H+ | cytosol | - | F931_RS07870 or WP_016140850.1 | -

Genes: F931_RS08480, F931_RS07875, F931_RS07685, F931_RS07680, F931_RS08970, F931_RS12150, F931_RS07795, F931_RS12145, F931_RS08965, F931_RS12160, F931_RS08905, F931_RS14265, WP_016140850.1, F931_RS07870, F931_RS07675, F931_RS05610, WP_016140814.1, WP_000064100.1, F931_RS10860, WP_016140430.1, F931_RS07880, F931_RS07850, F931_RS07665, F931_RS07660, WP_016140811.1